One subsystem of Lactobacillus reuteri strain 105p (Tjmoutinho/Lactobacillus), a genome-scale metabolic model of Limosilactobacillus reuteri: 5 reactions and 6 genes.
The model file names no subsystems; reactions are grouped by the subsystem or pathway that their identifiers have in BiGG, VMH, KEGG or MetaCyc, so a group may be only a fragment of its pathway.

- dTDPglucose -> H2O + dTDP-4-oxo-6-deoxy-D-glucose in the cytosol. dTDPglucose 4,6-hydro-lyase (EC 4.2.1.46), encoded by 1598_._335_._peg_._2029.
- H2O + Inositol 3-phosphate -> Phosphate + L-Inositol in the cytosol. 1D-myo-Inositol 3-phosphate phosphohydrolase (EC 3.1.3.25), encoded by 1598_._335_._peg_._648.
- ATP + Streptomycin <-> ADP + Streptomycin 6-phosphate in the cytosol. ATP:streptomycin 6-phosphotransferase (EC 2.7.1.72), encoded by 1598_._335_._peg_._2111 or 1598_._335_._peg_._443.
- ATP + D-Glucose <-> ADP + H+ + D-glucose-6-phosphate in the cytosol. ATP:D-glucose 6-phosphotransferase (EC 2.7.1.1, 2.7.1.2), encoded by 1598_._335_._peg_._1023.
- NADP + dTDP-rhamnose <-> NADPH + H+ + dTDP-4-oxo-L-rhamnose in the cytosol. dTDP-6-deoxy-L-mannose:NADP+ 4-oxidoreductase (EC 1.1.1.133), encoded by 1598_._335_._peg_._1889 or 1598_._335_._peg_._1889.

Subsystem: Streptomycin biosynthesis